Pathway: Metabolic pathways - Pulveribacter suum (part 7 of 8)
KEGG pathway melm01100
Organism: Pulveribacter suum (Prokaryotes > Bacteria > Betaproteobacteria > Pulveribacter)
The steps and any description are KEGG's general ones. This genome's genes are matched to them by orthology.

## Further reactions
  Adenosine <=> Adenine. Adenosine + Orthophosphate <=> Adenine + alpha-D-Ribose 1-phosphate (R01561, EC 2.4.2.1). Catalysed by purine-nucleoside/S-methyl-5'-thioadenosine phosphorylase / adenosine deaminase: pgeF; purine/pyrimidine-nucleoside phosphorylase: C7H73_07440.
  AMP <=> Adenine. AMP + Diphosphate <=> Adenine + 5-Phospho-alpha-D-ribose 1-diphosphate (R00190, EC 2.4.2.7). Catalysed by adenine phosphoribosyltransferase: C7H73_00670.
  3',5'-Cyclic AMP <=> AMP. 3',5'-Cyclic AMP + H2O <=> AMP (R00191, EC 3.1.4.17). Catalysed by 3',5'-cyclic-nucleotide phosphodiesterase: C7H73_10805.
  dATP <=> dADP. dATP + Pyruvate <=> dADP + Phosphoenolpyruvate (R01138, EC 2.7.1.40). Catalysed by pyruvate kinase: pyk.
  dADP <=> dAMP. ATP + dAMP <=> ADP + dADP (R01547, EC 2.7.4.3). Catalysed by adenylate kinase: C7H73_10595.
  dAMP <=> Deoxyadenosine. dAMP + H2O <=> Deoxyadenosine + Orthophosphate (R02088, EC 3.1.3.5). Catalysed by 5'-nucleotidase: C7H73_14590; 5'/3'-nucleotidase: C7H73_06540.
  ATP <=> dATP. ATP + Formate <=> dATP + CO2 + H2O (R11634, EC 1.1.98.6). Catalysed by ribonucleoside-triphosphate reductase (formate): C7H73_02175.
  Cob(I)yrinate a,c diamide <=> Adenosyl cobyrinate a,c diamide. Cob(I)yrinate a,c diamide + ATP <=> Adenosyl cobyrinate a,c diamide + Triphosphate (R05220, EC 2.5.1.17). Catalysed by cob(I)alamin adenosyltransferase: C7H73_01955; cob(I)alamin adenosyltransferase: cobO.
  1-(5'-Phosphoribosyl)-5-amino-4-imidazolecarboxamide <=> 5-Amino-4-imidazolecarboxyamide. 1-(5'-Phosphoribosyl)-5-amino-4-imidazolecarboxamide + Diphosphate <=> 5-Amino-4-imidazolecarboxyamide + 5-Phospho-alpha-D-ribose 1-diphosphate (R04378, EC 2.4.2.7). Catalysed by adenine phosphoribosyltransferase: C7H73_00670.
  Hypoxanthine <=> Adenine. Adenine + H2O <=> Hypoxanthine + Ammonia (R01244, EC 3.5.4.2). Catalysed by adenine deaminase: C7H73_12490.
  IMP <=> GMP. IMP + Ammonia + NADP+ <=> GMP + NADPH + H+ (R01134, EC 1.7.1.7). Catalysed by GMP reductase: C7H73_05590.
  Dimethylallyl diphosphate <=> tRNA containing 6-isopentenyladenosine. Dimethylallyl diphosphate + tRNA adenine <=> Diphosphate + tRNA containing 6-isopentenyladenosine (R01122, EC 2.5.1.75). Catalysed by tRNA dimethylallyltransferase: C7H73_12560.
  3-Methyl-2-oxobutanoic acid <=> L-Valine. L-Valine + Pyruvate <=> 3-Methyl-2-oxobutanoic acid + L-Alanine (R01215, EC 2.6.1.66). Catalysed by alanine-synthesizing transaminase: C7H73_06190.
  3-Methyl-2-oxobutanoic acid <=> [Dihydrolipoyllysine-residue (2-methylpropanoyl)transferase] S-(2-methylpropanoyl)dihydrolipoyllysine. 3-Methyl-2-oxobutanoic acid + Enzyme N6-(lipoyl)lysine <=> [Dihydrolipoyllysine-residue (2-methylpropanoyl)transferase] S-(2-methylpropanoyl)dihydrolipoyllysine + CO2 (R01701, EC 1.2.4.4). Catalysed by 2-oxoisovalerate dehydrogenase E1 component subunit alpha: C7H73_15180; 2-oxoisovalerate dehydrogenase E1 component subunit beta: C7H73_15175.
  2-Oxobutanoate <=> 2-(alpha-Hydroxypropyl)thiamine diphosphate. 2-Oxobutanoate + Thiamin diphosphate <=> 2-(alpha-Hydroxypropyl)thiamine diphosphate + CO2 (R10996, EC 1.2.4.4). Catalysed by 2-oxoisovalerate dehydrogenase E1 component subunit alpha: C7H73_15180; 2-oxoisovalerate dehydrogenase E1 component subunit beta: C7H73_15175.
  2-(alpha-Hydroxypropyl)thiamine diphosphate <=> Enzyme N6-(S-propyldihydrolipoyl)lysine. 2-(alpha-Hydroxypropyl)thiamine diphosphate + Enzyme N6-(lipoyl)lysine <=> Enzyme N6-(S-propyldihydrolipoyl)lysine + Thiamin diphosphate (R10997, EC 1.2.4.4). Catalysed by 2-oxoisovalerate dehydrogenase E1 component subunit alpha: C7H73_15180; 2-oxoisovalerate dehydrogenase E1 component subunit beta: C7H73_15175.
  (S)-3-Methyl-2-oxopentanoic acid <=> [Dihydrolipoyllysine-residue (2-methylpropanoyl)transferase] S-(2-methylbutanoyl)dihydrolipoyllysine. (S)-3-Methyl-2-oxopentanoic acid + Enzyme N6-(lipoyl)lysine <=> [Dihydrolipoyllysine-residue (2-methylpropanoyl)transferase] S-(2-methylbutanoyl)dihydrolipoyllysine + CO2 (R04225, EC 1.2.4.4). Catalysed by 2-oxoisovalerate dehydrogenase E1 component subunit alpha: C7H73_15180; 2-oxoisovalerate dehydrogenase E1 component subunit beta: C7H73_15175.
  (S)-2-Methylbutanoyl-CoA <=> [Dihydrolipoyllysine-residue (2-methylpropanoyl)transferase] S-(2-methylbutanoyl)dihydrolipoyllysine. (S)-2-Methylbutanoyl-CoA + Enzyme N6-(dihydrolipoyl)lysine <=> CoA + [Dihydrolipoyllysine-residue (2-methylpropanoyl)transferase] S-(2-methylbutanoyl)dihydrolipoyllysine (R03174, EC 2.3.1.168). Catalysed by 2-oxoisovalerate dehydrogenase E2 component (dihydrolipoyl transacylase): C7H73_15170.
  D-Fructose 1-phosphate <=> Glycerone phosphate. D-Fructose 1-phosphate <=> Glycerone phosphate + D-Glyceraldehyde (R02568, EC 4.1.2.13). Catalysed by fructose-bisphosphate aldolase, class II: C7H73_01030.
  D-Mannose <=> D-Mannose 6-phosphate. Protein N(pi)-phospho-L-histidine + D-Mannose <=> Protein histidine + D-Mannose 6-phosphate (R02630, EC 2.7.1.191). Catalysed by mannose PTS system EIIA component: C7H73_02740.
  beta-D-Glucose <=> beta-D-Glucose 6-phosphate. ATP + beta-D-Glucose <=> ADP + beta-D-Glucose 6-phosphate (R01600, EC 2.7.1.2). Catalysed by glucokinase: C7H73_03510.
  CTP <=> CMP. CTP + H2O <=> CMP + Diphosphate (R00515, EC 3.6.1.-). Catalysed by nucleoside triphosphate pyrophosphatase: C7H73_08570.
  CMP <=> Cytidine. CMP + H2O <=> Cytidine + Orthophosphate (R00511, EC 3.1.3.5). Catalysed by 5'-nucleotidase: C7H73_14590; 5'/3'-nucleotidase: C7H73_06540.
  Cytidine <=> Cytosine. Cytidine + Orthophosphate <=> Cytosine + alpha-D-Ribose 1-phosphate (R02296, EC 2.4.2.2). Catalysed by purine/pyrimidine-nucleoside phosphorylase: C7H73_07440.
  dCTP <=> dUTP. dCTP + H2O <=> dUTP + Ammonia (R02325, EC 3.5.4.13). Catalysed by dCTP deaminase: C7H73_12235.
  dUDP <=> dUMP. ATP + dUMP <=> ADP + dUDP (R02098, EC 2.7.4.9). Catalysed by dTMP kinase: C7H73_08300.
  dUTP <=> UTP. UTP + Formate <=> dUTP + CO2 + H2O (R11635, EC 1.1.98.6). Catalysed by ribonucleoside-triphosphate reductase (formate): C7H73_02175.
  CTP <=> dCTP. CTP + Formate <=> dCTP + CO2 + H2O (R11636, EC 1.1.98.6). Catalysed by ribonucleoside-triphosphate reductase (formate): C7H73_02175.
  (S)-5-Amino-3-oxohexanoic acid <=> L-3-Aminobutyryl-CoA. (S)-5-Amino-3-oxohexanoic acid + Acetyl-CoA <=> L-3-Aminobutyryl-CoA + Acetoacetate (R10564, EC 2.3.1.247). Catalysed by 3-keto-5-aminohexanoate cleavage enzyme: C7H73_12845.
  L-Serine <=> Dehydroalanine. L-Serine <=> Dehydroalanine + H2O (R00590, EC 4.3.1.17). Catalysed by L-serine dehydratase: C7H73_02210.
  L-Serine <=> 5,10-Methylenetetrahydromethanopterin. L-Serine + 5,6,7,8-Tetrahydromethanopterin <=> 5,10-Methylenetetrahydromethanopterin + Glycine + H2O (R09099, EC 2.1.2.1). Catalysed by glycine hydroxymethyltransferase: glyA.
  N-Acetyl-D-glucosamine <=> N-Acetyl-alpha-D-glucosamine 1-phosphate. N-Acetyl-D-glucosamine + ATP <=> N-Acetyl-alpha-D-glucosamine 1-phosphate + ADP (R08968, EC 2.7.1.162, 2.7.1.-). Catalysed by N-acetylmuramate 1-kinase: C7H73_00780.
  Chitobiose <=> N-Acetyl-D-glucosamine. Chitobiose + H2O <=> 2 N-Acetyl-D-glucosamine (R00022, EC 3.2.1.52). Catalysed by beta-N-acetylhexosaminidase: C7H73_05920.
  Uroporphyrinogen I <=> Coproporphyrinogen I. Uroporphyrinogen I <=> Coproporphyrinogen I + 4 CO2 (R04972, EC 4.1.1.37). Catalysed by uroporphyrinogen decarboxylase: C7H73_03425.
  Protoporphyrin <=> Magnesium protoporphyrin. ATP + Protoporphyrin + Magnesium cation + H2O <=> ADP + Orthophosphate + Magnesium protoporphyrin + 2 H+ (R03877, EC 6.6.1.1). Catalysed by magnesium chelatase subunit I: C7H73_05380.
  Heme <=> Heme O. Heme + H2O + trans,trans-Farnesyl diphosphate <=> Heme O + Diphosphate (R07411, EC 2.5.1.141). Catalysed by heme o synthase: C7H73_04780.
  Heme O <=> Heme A. Heme O + H2O + 2 Acceptor <=> Heme A + 2 Reduced acceptor (R07412, EC 1.17.99.9). Catalysed by heme a synthase: C7H73_04775.
  L-Proline <=> Hydroxyproline. L-Proline + 2-Oxoglutarate + Oxygen <=> Hydroxyproline + Succinate + CO2 (R01252, EC 1.14.11.2). Catalysed by prolyl 4-hydroxylase: C7H73_12795.
  Hydroxyproline <=> L-1-Pyrroline-3-hydroxy-5-carboxylate. Hydroxyproline + NAD+ <=> L-1-Pyrroline-3-hydroxy-5-carboxylate + NADH + H+ (R03291, EC 1.5.1.2). Catalysed by pyrroline-5-carboxylate reductase: C7H73_00570.
  Hydroxyproline <=> L-1-Pyrroline-3-hydroxy-5-carboxylate. Hydroxyproline + NADP+ <=> L-1-Pyrroline-3-hydroxy-5-carboxylate + NADPH + H+ (R03293, EC 1.5.1.2). Catalysed by pyrroline-5-carboxylate reductase: C7H73_00570.
  UMP <=> UTP. UTP + H2O <=> UMP + Diphosphate (R00662, EC 3.6.1.-). Catalysed by nucleoside triphosphate pyrophosphatase: C7H73_08570.
  UMP <=> Uridine. UMP + H2O <=> Uridine + Orthophosphate (R00963, EC 3.1.3.5). Catalysed by 5'-nucleotidase: C7H73_14590; 5'/3'-nucleotidase: C7H73_06540.
  UMP <=> Uracil. UMP + Diphosphate <=> Uracil + 5-Phospho-alpha-D-ribose 1-diphosphate (R00966, EC 2.4.2.9). Catalysed by uracil phosphoribosyltransferase: C7H73_08515; pyrimidine operon attenuation protein / uracil phosphoribosyltransferase: C7H73_04560.
  Thiamin diphosphate <=> Thiamin monophosphate. Thiamin diphosphate + H2O <=> Thiamin monophosphate + Orthophosphate (R00615, EC 3.6.1.-). Catalysed by ribosome biogenesis GTPase / thiamine phosphate phosphatase: rsgA.
  Thiamin diphosphate <=> Thiamin triphosphate. Thiamin diphosphate + ADP <=> Thiamin triphosphate + AMP (R11319, EC 2.7.4.3). Catalysed by adenylate kinase: C7H73_10595.
  Inositol 1-phosphate <=> myo-Inositol. Inositol 1-phosphate + H2O <=> myo-Inositol + Orthophosphate (R01185, EC 3.1.3.25). Catalysed by myo-inositol-1(or 4)-monophosphatase: C7H73_11960.
  2-Polyprenyl-6-methoxy-1,4-benzoquinone <=> 2-Polyprenyl-3-methyl-6-methoxy-1,4-benzoquinone. 2-Polyprenyl-6-methoxy-1,4-benzoquinone + S-Adenosyl-L-methionine <=> 2-Polyprenyl-3-methyl-6-methoxy-1,4-benzoquinone + S-Adenosyl-L-homocysteine (R08774). Catalysed by demethylmenaquinone methyltransferase / 2-methoxy-6-polyprenyl-1,4-benzoquinol methylase: C7H73_13690.
  2-Polyprenyl-3-methyl-6-methoxy-1,4-benzoquinone <=> 2-Polyprenyl-3-methyl-5-hydroxy-6-methoxy-1,4-benzoquinone. 2-Polyprenyl-3-methyl-6-methoxy-1,4-benzoquinone + Reduced acceptor + Oxygen <=> 2-Polyprenyl-3-methyl-5-hydroxy-6-methoxy-1,4-benzoquinone + Acceptor + H2O (R08775, EC 1.14.13.-). Catalysed by 3-demethoxyubiquinol 3-hydroxylase: C7H73_14490.
  Links Ubiquinol and Ubiquinone. 2 Ubiquinol + Oxygen + 8 H+ <=> 2 Ubiquinone + 2 H2O + 8 H+ (R11335, EC 7.1.1.3). Catalysed by cytochrome o ubiquinol oxidase subunit II: cyoA (C7H73_07255); cytochrome o ubiquinol oxidase subunit I: cyoB (C7H73_07250).
  meso-2,6-Diaminoheptanedioate <=> UDP-N-acetylmuramoyl-L-alanyl-gamma-D-glutamyl-meso-2,6-diaminopimelate. ATP + UDP-N-acetylmuramoyl-L-alanyl-D-glutamate + meso-2,6-Diaminoheptanedioate <=> ADP + Orthophosphate + UDP-N-acetylmuramoyl-L-alanyl-gamma-D-glutamyl-meso-2,6-diaminopimelate (R02788, EC 6.3.2.13). Catalysed by MurE/MurF fusion protein: C7H73_04175.
  UDP-N-acetylmuramoyl-L-alanyl-gamma-D-glutamyl-meso-2,6-diaminopimelate <=> UDP-N-acetylmuramoyl-L-alanyl-D-glutamyl-6-carboxy-L-lysyl-D-alanyl-D-alanine. ATP + UDP-N-acetylmuramoyl-L-alanyl-gamma-D-glutamyl-meso-2,6-diaminopimelate + D-Alanyl-D-alanine <=> ADP + Orthophosphate + UDP-N-acetylmuramoyl-L-alanyl-D-glutamyl-6-carboxy-L-lysyl-D-alanyl-D-alanine (R04617, EC 6.3.2.10). Catalysed by MurE/MurF fusion protein: C7H73_04175.
  UDP-N-acetylmuramoyl-L-alanyl-D-glutamyl-6-carboxy-L-lysyl-D-alanyl-D-alanine <=> Undecaprenyl-diphospho-N-acetylmuramoyl-L-alanyl-D-glutamyl-meso-2,6-diaminopimeloyl-D-alanyl-D-alanine. UDP-N-acetylmuramoyl-L-alanyl-D-glutamyl-6-carboxy-L-lysyl-D-alanyl-D-alanine + di-trans,poly-cis-Undecaprenyl phosphate <=> UMP + Undecaprenyl-diphospho-N-acetylmuramoyl-L-alanyl-D-glutamyl-meso-2,6-diaminopimeloyl-D-alanyl-D-alanine (R05630, EC 2.7.8.13). Catalysed by phospho-N-acetylmuramoyl-pentapeptide-transferase: C7H73_04180.
  Undecaprenyl-diphospho-N-acetylmuramoyl-L-alanyl-D-glutamyl-meso-2,6-diaminopimeloyl-D-alanyl-D-alanine <=> Undecaprenyl-diphospho-N-acetylmuramoyl-(N-acetylglucosamine)-L-alanyl-D-glutamyl-meso-2,6-diaminopimeloyl-D-alanyl-D-alanine. Undecaprenyl-diphospho-N-acetylmuramoyl-L-alanyl-D-glutamyl-meso-2,6-diaminopimeloyl-D-alanyl-D-alanine + UDP-N-acetyl-alpha-D-glucosamine <=> Undecaprenyl-diphospho-N-acetylmuramoyl-(N-acetylglucosamine)-L-alanyl-D-glutamyl-meso-2,6-diaminopimeloyl-D-alanyl-D-alanine + UDP (R05032, EC 2.4.1.227). Catalysed by UDP-N-acetylglucosamine--N-acetylmuramyl-(pentapeptide) pyrophosphoryl-undecaprenol N-acetylglucosamine transferase: murG (C7H73_04195).
  UDP-glucose <=> alpha,alpha'-Trehalose 6-phosphate. UDP-glucose + alpha-D-Glucose 6-phosphate <=> UDP + alpha,alpha'-Trehalose 6-phosphate (R02737, EC 2.4.1.15). Catalysed by trehalose 6-phosphate synthase: otsA (C7H73_03515), C7H73_11410.
  alpha,alpha'-Trehalose 6-phosphate <=> alpha,alpha-Trehalose. alpha,alpha'-Trehalose 6-phosphate + H2O <=> alpha,alpha-Trehalose + Orthophosphate (R02778, EC 3.1.3.12). Catalysed by trehalose 6-phosphate phosphatase: otsB (C7H73_03525).
  UDP-glucose <=> Cellulose. UDP-glucose + Cellulose <=> UDP + Cellulose (R02889, EC 2.4.1.12). Catalysed by cellulose synthase (UDP-forming): C7H73_00975.
  D-Glucuronolactone <=> D-Glucarate. D-Glucuronolactone + NAD+ + 2 H2O <=> D-Glucarate + NADH + H+ (R02957, EC 1.2.1.3). Catalysed by aldehyde dehydrogenase (NAD+): C7H73_09760.
  O-Succinyl-L-homoserine <=> L-Homocysteine. O-Succinyl-L-homoserine + Hydrogen sulfide <=> L-Homocysteine + Succinate (R01288, EC 2.5.1.-). Catalysed by O-succinylhomoserine sulfhydrylase: C7H73_07475.
  Indole-3-acetaldehyde <=> Indole-3-acetate. Indole-3-acetaldehyde + NAD+ + H2O <=> Indole-3-acetate + NADH + H+ (R02678, EC 1.2.1.3). Catalysed by aldehyde dehydrogenase (NAD+): C7H73_09760.
  3-Indoleacetonitrile <=> Indole-3-acetate. 3-Indoleacetonitrile + 2 H2O <=> Indole-3-acetate + Ammonia (R03093, EC 3.5.5.1). Catalysed by nitrilase: C7H73_01480.
  L-Formylkynurenine <=> Formylanthranilate. L-Formylkynurenine + H2O <=> Formylanthranilate + L-Alanine (R03936, EC 3.7.1.3). Catalysed by kynureninase: kynU.
  Formylanthranilate <=> Anthranilate. Formylanthranilate + H2O <=> Formate + Anthranilate (R00988, EC 3.5.1.9). Catalysed by arylformamidase: kynB.
  Anthranilate <=> L-Kynurenine. L-Kynurenine + H2O <=> Anthranilate + L-Alanine (R00987, EC 3.7.1.3). Catalysed by kynureninase: kynU.
  3-Hydroxyanthranilate <=> Cinnavalininate. 2 3-Hydroxyanthranilate + 4 Oxygen <=> Cinnavalininate + 2 Superoxide + 2 Hydrogen peroxide + 2 H+ (R02670, EC 1.11.1.6). Catalysed by catalase: C7H73_09255.
  Nicotinate D-ribonucleotide <=> Nicotinate. Nicotinate D-ribonucleotide + Diphosphate + ADP + Orthophosphate <=> Nicotinate + 5-Phospho-alpha-D-ribose 1-diphosphate + ATP + H2O + H+ (R01724, EC 6.3.4.21). Catalysed by nicotinate phosphoribosyltransferase: pncB (C7H73_07535), pncB (C7H73_14340).
  Nicotinate D-ribonucleotide <=> Nicotinate D-ribonucleoside. Nicotinate D-ribonucleotide + H2O <=> Nicotinate D-ribonucleoside + Orthophosphate (R03346, EC 3.1.3.5). Catalysed by 5'-nucleotidase: C7H73_14590; 5'/3'-nucleotidase: C7H73_06540.
  NAD+ <=> NADP+. ATP + NAD+ <=> ADP + NADP+ (R00104, EC 2.7.1.23). Catalysed by NAD+ kinase: C7H73_13495.
  NAD+ <=> Nicotinamide. NAD+ + Histone N6-acetyl-L-lysine + H2O <=> Nicotinamide + Histone-L-lysine + O-Acetyl-ADP-ribose + H+ (R10633, EC 2.3.1.286). Catalysed by NAD-dependent protein deacetylase/lipoamidase: C7H73_10355.
  NAD+ <=> Nicotinamide. NAD+ + Protein N6-acetyl-L-lysine + H2O <=> Nicotinamide + Protein lysine + O-Acetyl-ADP-ribose + H+ (R10634, EC 2.3.1.286). Catalysed by NAD-dependent protein deacetylase/lipoamidase: C7H73_10355.
  NAD+ <=> NADP+. NADPH + NAD+ + H+ <=> NADP+ + NADH + H+ (R13176, EC 7.1.1.1). Catalysed by proton-translocating NAD(P)+ transhydrogenase subunit alpha: C7H73_01015, C7H73_01025; proton-translocating NAD(P)+ transhydrogenase subunit beta: C7H73_01010.
  dGDP <=> dGTP. dGTP + Pyruvate <=> dGDP + Phosphoenolpyruvate (R01858, EC 2.7.1.40). Catalysed by pyruvate kinase: pyk.
  dGDP <=> dGMP. ATP + dGMP <=> ADP + dGDP (R02090, EC 2.7.4.8). Catalysed by guanylate kinase: C7H73_13440.
  Links Enzyme N6-(lipoyl)lysine + 4-Methyl-2-oxopentanoate and [Dihydrolipoyllysine-residue (2-methylpropanoyl)transferase] S-(3-methylbutanoyl)dihydrolipoyllysine. 4-Methyl-2-oxopentanoate + Enzyme N6-(lipoyl)lysine <=> [Dihydrolipoyllysine-residue (2-methylpropanoyl)transferase] S-(3-methylbutanoyl)dihydrolipoyllysine + CO2 (R01702, EC 1.2.4.4). Catalysed by 2-oxoisovalerate dehydrogenase E1 component subunit alpha: C7H73_15180; 2-oxoisovalerate dehydrogenase E1 component subunit beta: C7H73_15175.
  L-Alanine <=> D-Alanine (R00401, EC 5.1.1.1). Catalysed by alanine racemase: alr (C7H73_02365).
  Formate <=> CO2. Formate + NAD+ <=> H+ + CO2 + NADH (R00519, EC 1.17.1.9). Catalysed by formate dehydrogenase major subunit: fdnG (C7H73_05000); formate dehydrogenase iron-sulfur subunit: fdxH (C7H73_04995); formate dehydrogenase subunit gamma: C7H73_04990.
  Formyl-CoA + Oxalate <=> Oxalyl-CoA + Formate. Formyl-CoA + Oxalate <=> Formate + Oxalyl-CoA (R07290, EC 2.8.3.16). Catalysed by formyl-CoA transferase: C7H73_07615.
  Indole <=> L-Tryptophan. L-Serine + Indole <=> L-Tryptophan + H2O (R00674, EC 4.2.1.20). Catalysed by tryptophan synthase alpha chain: C7H73_06020; tryptophan synthase beta chain: trpB.
  Pyridoxal phosphate <=> Pyridoxamine phosphate. Pyridoxamine phosphate + H2O + Oxygen <=> Pyridoxal phosphate + Ammonia + Hydrogen peroxide (R00277, EC 1.4.3.5). Catalysed by pyridoxamine 5'-phosphate oxidase: pdxH.
  D-Gluconic acid <=> 6-Phospho-D-gluconate. ATP + D-Gluconic acid <=> ADP + 6-Phospho-D-gluconate (R01737, EC 2.7.1.12). Catalysed by gluconokinase: C7H73_09560.
  O-Phospho-L-serine <=> L-Cysteine. O-Phospho-L-serine + Hydrogen sulfide <=> L-Cysteine + Orthophosphate (R07274, EC 2.5.1.47). Catalysed by cysteine synthase: cysK, C7H73_12605.
  Tryptamine <=> Indole-3-acetaldehyde. Tryptamine + H2O + Oxygen <=> Indole-3-acetaldehyde + Ammonia + Hydrogen peroxide (R02173, EC 1.4.3.4). Catalysed by monoamine oxidase: C7H73_11080.
  Thymine <=> Thymidine. Thymidine + Orthophosphate <=> Thymine + 2-Deoxy-D-ribose 1-phosphate (R01570, EC 2.4.2.2). Catalysed by purine/pyrimidine-nucleoside phosphorylase: C7H73_07440.
  dTTP <=> dTMP. dTTP + H2O <=> dTMP + Diphosphate (R11323, EC 3.6.1.-). Catalysed by nucleoside triphosphate pyrophosphatase: C7H73_08570.
  Thymidine <=> dTMP. dTMP + H2O <=> Thymidine + Orthophosphate (R01569, EC 3.1.3.5). Catalysed by 5'-nucleotidase: C7H73_14590; 5'/3'-nucleotidase: C7H73_06540.
  7,8-Diaminononanoate <=> 8-Amino-7-(carboxyamino)nonanoate. 7,8-Diaminononanoate + CO2 <=> 8-Amino-7-(carboxyamino)nonanoate (R12933, EC 6.3.3.3). Catalysed by dethiobiotin synthetase: bioD.
  3-Hydroxypimeloyl-CoA <=> 3-Oxopimeloyl-CoA. 3-Hydroxypimeloyl-CoA + NAD+ <=> 3-Oxopimeloyl-CoA + NADH + H+ (R05305, EC 1.1.1.35). Catalysed by 3-hydroxyacyl-CoA dehydrogenase / enoyl-CoA hydratase / 3-hydroxybutyryl-CoA epimerase: C7H73_12760; 3-hydroxyacyl-CoA dehydrogenase: C7H73_10910, C7H73_14925.
  3-Oxopimeloyl-CoA <=> Glutaryl-CoA. 3-Oxopimeloyl-CoA + CoA <=> Glutaryl-CoA + Acetyl-CoA (R05586, EC 2.3.1.16). Catalysed by acetyl-CoA acyltransferase: C7H73_14920.
  Biotin <=> Biotinyl-5'-AMP. ATP + Biotin <=> Diphosphate + Biotinyl-5'-AMP (R01074, EC 6.3.4.15). Catalysed by BirA family transcriptional regulator, biotin operon repressor / biotin---[acetyl-CoA-carboxylase] ligase: C7H73_01245.
  Biotinyl-5'-AMP <=> Holo-[carboxylase]. Biotinyl-5'-AMP + Apo-[carboxylase] <=> AMP + Holo-[carboxylase] (R05145, EC 6.3.4.15). Catalysed by BirA family transcriptional regulator, biotin operon repressor / biotin---[acetyl-CoA-carboxylase] ligase: C7H73_01245.
  HCO3- <=> CO2. HCO3- + H+ <=> CO2 + H2O (R10092, EC 4.2.1.1). Catalysed by carbonic anhydrase: C7H73_00280, C7H73_03860.
  Maltose <=> D-Glucose. Amylose + n D-Glucose <=> n Maltose (R05196, EC 2.4.1.25). Catalysed by 4-alpha-glucanotransferase: C7H73_09320.
  Tetrahydrobiopterin <=> 4a-Hydroxytetrahydrobiopterin. L-Phenylalanine + Tetrahydrobiopterin + Oxygen <=> L-Tyrosine + 4a-Hydroxytetrahydrobiopterin (R07211, EC 1.14.16.1). Catalysed by phenylalanine-4-hydroxylase: C7H73_15300.
  4a-Hydroxytetrahydrobiopterin <=> Dihydrobiopterin. 4a-Hydroxytetrahydrobiopterin <=> Dihydrobiopterin + H2O (R04734, EC 4.2.1.96). Catalysed by 4a-hydroxytetrahydrobiopterin dehydratase: C7H73_05515.
  Tetrahydrobiopterin <=> 7,8-Dihydrobiopterin. Tetrahydrobiopterin + NADP+ <=> 7,8-Dihydrobiopterin + NADPH + H+ (R11765, EC 1.5.1.3). Catalysed by dihydrofolate reductase: C7H73_06740.
  O-Acetyl-L-serine <=> S-Sulfo-L-cysteine. O-Acetyl-L-serine + Thiosulfate <=> S-Sulfo-L-cysteine + Acetate (R03132, EC 2.5.1.144). Catalysed by S-sulfo-L-cysteine synthase (O-acetyl-L-serine-dependent): C7H73_12085.
  Tyramine <=> 4-Hydroxyphenylacetaldehyde. Tyramine + H2O + Oxygen <=> 4-Hydroxyphenylacetaldehyde + Ammonia + Hydrogen peroxide (R02382, EC 1.4.3.4). Catalysed by monoamine oxidase: C7H73_11080.
  Reduced FMN <=> Prenylated FMNH2. Dimethylallyl phosphate + Reduced FMN <=> Prenylated FMNH2 + Orthophosphate (R11225, EC 2.5.1.129). Catalysed by flavin prenyltransferase: C7H73_06080.
  S-(Hydroxymethyl)glutathione <=> S-Formylglutathione. S-(Hydroxymethyl)glutathione + NAD+ <=> S-Formylglutathione + NADH + H+ (R06983, EC 1.1.1.284). Catalysed by S-(hydroxymethyl)glutathione dehydrogenase / alcohol dehydrogenase: C7H73_07105.
  S-Formylglutathione <=> Formate. S-Formylglutathione + H2O <=> Formate + Glutathione (R00527, EC 3.1.2.12). Catalysed by S-formylglutathione hydrolase: fghA (C7H73_07100).
  Molybdoenzyme molybdenum cofactor <=> Guanylyl molybdenum cofactor. Molybdoenzyme molybdenum cofactor + GTP <=> Guanylyl molybdenum cofactor + Diphosphate (R11581, EC 2.7.7.77). Catalysed by molybdenum cofactor guanylyltransferase: C7H73_09780.
  Dopamine <=> 3,4-Dihydroxyphenylacetaldehyde. Dopamine + H2O + Oxygen <=> 3,4-Dihydroxyphenylacetaldehyde + Ammonia + Hydrogen peroxide (R04300, EC 1.4.3.4). Catalysed by monoamine oxidase: C7H73_11080.
  3-Methoxytyramine <=> 3-Methoxy-4-hydroxyphenylacetaldehyde. 3-Methoxytyramine + H2O + Oxygen <=> 3-Methoxy-4-hydroxyphenylacetaldehyde + Hydrogen peroxide + Ammonia (R04890, EC 1.4.3.4). Catalysed by monoamine oxidase: C7H73_11080.
  5-Oxoproline <=> L-Glutamate. ATP + 5-Oxoproline + 2 H2O <=> ADP + Orthophosphate + L-Glutamate (R00251, EC 3.5.2.9). Catalysed by 5-oxoprolinase (ATP-hydrolysing): C7H73_10055.
  Propanoate <=> Propanoyl-CoA. ATP + Propanoate + CoA <=> AMP + Diphosphate + Propanoyl-CoA (R00925, EC 6.2.1.1, 6.2.1.17). Catalysed by acetyl-CoA synthetase: acs; propionyl-CoA synthetase: C7H73_09200.
  myo-Inositol 4-phosphate <=> myo-Inositol. myo-Inositol 4-phosphate + H2O <=> myo-Inositol + Orthophosphate (R01186, EC 3.1.3.25). Catalysed by myo-inositol-1(or 4)-monophosphatase: C7H73_11960.
  4-Aminobutyraldehyde <=> 4-Aminobutanoate. 4-Aminobutyraldehyde + NADP+ + H2O <=> 4-Aminobutanoate + NADPH + H+ (R01986, EC 1.2.1.3). Catalysed by aldehyde dehydrogenase (NAD+): C7H73_09760.
  4-Aminobutyraldehyde <=> 4-Aminobutanoate. 4-Aminobutyraldehyde + NAD+ + H2O <=> 4-Aminobutanoate + NADH + H+ (R02549, EC 1.2.1.3). Catalysed by aldehyde dehydrogenase (NAD+): C7H73_09760.
  5-Hydroxy-N-formylkynurenine <=> 5-Hydroxykynurenine. 5-Hydroxy-N-formylkynurenine + H2O <=> 5-Hydroxykynurenine + Formate (R04911, EC 3.5.1.9). Catalysed by arylformamidase: kynB.
  L-Noradrenaline <=> 3,4-Dihydroxymandelaldehyde. L-Noradrenaline + H2O + Oxygen <=> 3,4-Dihydroxymandelaldehyde + Ammonia + Hydrogen peroxide (R02532, EC 1.4.3.4). Catalysed by monoamine oxidase: C7H73_11080.
  3,4-Dihydroxymandelaldehyde <=> L-Adrenaline. L-Adrenaline + H2O + Oxygen <=> 3,4-Dihydroxymandelaldehyde + Methylamine + Hydrogen peroxide (R02919, EC 1.4.3.4). Catalysed by monoamine oxidase: C7H73_11080.
  L-Metanephrine <=> 3-Methoxy-4-hydroxyphenylglycolaldehyde. L-Metanephrine + H2O + Oxygen <=> 3-Methoxy-4-hydroxyphenylglycolaldehyde + Hydrogen peroxide + Methylamine (R04894, EC 1.4.3.4). Catalysed by monoamine oxidase: C7H73_11080.
  3,4-Dihydroxymandelaldehyde <=> 3,4-Dihydroxyphenylethyleneglycol. 3,4-Dihydroxyphenylethyleneglycol + NAD+ <=> 3,4-Dihydroxymandelaldehyde + NADH + H+ (R04880, EC 1.1.1.1). Catalysed by S-(hydroxymethyl)glutathione dehydrogenase / alcohol dehydrogenase: C7H73_07105.
  L-Normetanephrine <=> 3-Methoxy-4-hydroxyphenylglycolaldehyde. L-Normetanephrine + H2O + Oxygen <=> 3-Methoxy-4-hydroxyphenylglycolaldehyde + Ammonia + Hydrogen peroxide (R04893, EC 1.4.3.4). Catalysed by monoamine oxidase: C7H73_11080.
  Creatinine <=> Creatine. Creatinine + H2O <=> Creatine (R01884, EC 3.5.2.10). Catalysed by creatinine amidohydrolase: C7H73_03460.
  L-Glutamate 5-semialdehyde <=> L-Glutamate. L-Glutamate 5-semialdehyde + NAD+ + H2O <=> L-Glutamate + NADH + H+ (R00245, EC 1.2.1.88). Catalysed by RHH-type transcriptional regulator, proline utilization regulon repressor / proline dehydrogenase / delta 1-pyrroline-5-carboxylate dehydrogenase: putA.
  sn-Glycerol 3-phosphate <=> Glycerone phosphate. sn-Glycerol 3-phosphate + NAD+ <=> Glycerone phosphate + NADH + H+ (R00842, EC 1.1.1.94). Catalysed by glycerol-3-phosphate dehydrogenase (NAD(P)+): C7H73_04905.
  sn-Glycerol 3-phosphate <=> Glycerone phosphate. sn-Glycerol 3-phosphate + NADP+ <=> Glycerone phosphate + NADPH + H+ (R00844, EC 1.1.1.94). Catalysed by glycerol-3-phosphate dehydrogenase (NAD(P)+): C7H73_04905.
  sn-Glycerol 3-phosphate <=> Glycerol. ATP + Glycerol <=> ADP + sn-Glycerol 3-phosphate (R00847, EC 2.7.1.30). Catalysed by glycerol kinase: glpK (C7H73_00565).
  sn-Glycerol 3-phosphate <=> Glycerone phosphate. sn-Glycerol 3-phosphate + FAD <=> Glycerone phosphate + FADH2 (R00848, EC 1.1.5.3). Catalysed by glycerol-3-phosphate dehydrogenase: C7H73_00525.
  sn-Glycerol 3-phosphate <=> 1-Acyl-sn-glycerol 3-phosphate. Acyl phosphate + sn-Glycerol 3-phosphate <=> 1-Acyl-sn-glycerol 3-phosphate + Orthophosphate (R12241, EC 2.3.1.275). Catalysed by acyl phosphate:glycerol-3-phosphate acyltransferase: C7H73_08250.
  1-Organyl-2-lyso-sn-glycero-3-phosphocholine <=> 1-Radyl-2-acyl-sn-glycero-3-phosphocholine. 1-Radyl-2-acyl-sn-glycero-3-phosphocholine + H2O <=> 1-Organyl-2-lyso-sn-glycero-3-phosphocholine + Carboxylate (R07387, EC 3.1.1.4). Catalysed by phospholipase A1/A2: C7H73_03400.
  1,2-Diacyl-sn-glycerol <=> Phosphatidate. ATP + 1,2-Diacyl-sn-glycerol <=> ADP + Phosphatidate (R02240, EC 2.7.1.107). Catalysed by diacylglycerol kinase (ATP): C7H73_08950.
  CDP-diacylglycerol <=> Phosphatidylglycerophosphate. CDP-diacylglycerol + sn-Glycerol 3-phosphate <=> CMP + Phosphatidylglycerophosphate (R01801, EC 2.7.8.5). Catalysed by CDP-diacylglycerol---glycerol-3-phosphate 3-phosphatidyltransferase: pgsA (C7H73_07645).
  Phosphatidylglycerophosphate <=> Phosphatidylglycerol. Phosphatidylglycerophosphate + H2O <=> Phosphatidylglycerol + Orthophosphate (R02029, EC 3.1.3.27). Catalysed by phosphatidylglycerophosphatase A: C7H73_01505.
  CDP-diacylglycerol + Phosphatidylglycerol <=> Cardiolipin. Phosphatidylglycerol + CDP-diacylglycerol <=> Cardiolipin + CMP (R02030, EC 2.7.8.41). Catalysed by cardiolipin synthase (CMP-forming): pgsA.
  Cardiolipin <=> Phosphatidylglycerol. 2 Phosphatidylglycerol <=> Cardiolipin + Glycerol (R07390, EC 2.7.8.-). Catalysed by cardiolipin synthase A/B: C7H73_04065, C7H73_04620, C7H73_13630.
